# Cardiolipin Biosynthesis CL(20:2(11Z,14Z)/20:2(11Z,14Z)/16:1(9Z)/16:0) (SMP0329612)

Organism: Mus musculus
Category: Metabolite Pathway / Metabolic

## Summary
Cardiolipin (CL) is an important component of the inner mitochondrial membrane where it constitutes about 20% of the total lipid composition. It is essential for the optimal function of numerous enzymes that are involved in mitochondrial energy metabolism (Wikipedia). Cardiolipin biosynthesis occurs mainly in the mitochondria, but there also exists an alternative synthesis route for CDP-diacylglycerol that takes place in the endoplasmic reticulum. This second route may supplement this pathway. All membrane-localized enzymes are coloured dark green in the image. First, dihydroxyacetone phosphate (or glycerone phosphate) from glycolysis is used by the cytosolic enzyme glycerol-3-phosphate dehydrogenase [NAD(+)] to synthesize sn-glycerol 3-phosphate. Second, the mitochondrial outer membrane enzyme glycerol-3-phosphate acyltransferase esterifies an acyl-group to the sn-1 position of sn-glycerol 3-phosphate to form 1-acyl-sn-glycerol 3-phosphate (lysophosphatidic acid or LPA). Third, the enzyme 1-acyl-sn-glycerol-3-phosphate acyltransferase converts LPA into phosphatidic acid (PA or 1,2-diacyl-sn-glycerol 3-phosphate) by esterifying an acyl-group to the sn-2 position of the glycerol backbone. PA is then transferred to the inner mitochondrial membrane to continue cardiolipin synthesis. Fourth, magnesium-dependent phosphatidate cytidylyltransferase catalyzes the conversion of PA into CDP-diacylglycerol. Fifth, CDP-diacylglycerol--glycerol-3-phosphate 3-phosphatidyltransferase synthesizes phosphatidylglycerophosphate (PGP). Sixth, phosphatidylglycerophosphatase and protein-tyrosine phosphatase dephosphorylates PGP to form phosphatidylglycerol (PG). Last, cardiolipin synthase catalyzes the synthesis of cardiolipin by transferring a phosphatidyl group from a second CDP-diacylglycerol to PG. It requires a divalent metal cation cofactor.

## References
PMID 3027100, PMID 3755721, PMID 3015943, PMID 1721057, PMID 16682971, PMID 16141072